One subsystem of S56_minglc_871_04-11-2021 (andreas-wagner-uzh/community-assembly-2022), a genome-scale metabolic model of an organism or community that the file does not name: 16 reactions.
The model file names no subsystems; reactions are grouped by the subsystem or pathway that their identifiers have in BiGG, VMH, KEGG or MetaCyc, so a group may be only a fragment of its pathway.

reaction | equation | compartment | EC | gene rule | PMID
2-Hydroxy-2-hydropyrone-4,6-dicarboxylate lyase (decyclizing) | 4-Carboxy-2-hydroxymuconate semialdehyde → 2-Hydroxy-2-hydropyrone-4,6-dicarboxylate | cytosol | - | - | -
2-Hydroxy-2-hydropyrone-4,6-dicarboxylate:NADP+ 6-oxidoreductase | NADP + 2-Hydroxy-2-hydropyrone-4,6-dicarboxylate → NADPH + H+ + 2-Pyrone-4,6-dicarboxylate | cytosol | - | - | -
Protocatechuate carboxy-lyase | Protocatechuate ⇌ CO2 + Catechol | cytosol | - | - | -
Catechol:oxygen 2,3-oxidoreductase(decyclizing) | O2 + Catechol → 2-Hydroxymuconic semialdehyde | cytosol | - | - | -
(S)-5-oxo-2,5-dihydrofuran-2-acetate delta3-delat2-isomerase | (+)-Muconolactone ⇌ 3-oxoadipate-enol-lactone | cytosol | - | - | -
4-Carboxymuconolactone carboxy-lyase | 4-Carboxymuconolactone ⇌ CO2 + 3-oxoadipate-enol-lactone | cytosol | - | - | -
dicarboxylate enoyl-coa hydratase (c7:0) | H2O + 6-Carboxyhex-2-enoyl-CoA → 3-Hydroxypimelyl-CoA | cytosol | - | - | -
4-Hydroxybenzoate:CoA ligase (AMP-forming) | ATP + CoA + 4hbz → PPi + AMP + 4-Hydroxybenzoyl-CoA | cytosol | - | - | -
benzoate 1,2-dioxygenase | NADH + O2 + H+ + Benzoate → NAD + cis-1,2-dihydroxybenzoate | cytosol | - | - | -
cis-1,2-dihydroxycyclohexa-3,5-diene-1-carboxylate:NAD+ | NAD + cis-1,2-dihydroxybenzoate → NADH + CO2 + H+ + Catechol | cytosol | - | - | -
rxn11610 | H2O + 4-Carboxy-2-hydroxymuconate semialdehyde → for + 4-Methylene-2-oxoglutarate | cytosol | - | - | -
Protocatechuate:oxygen 3,4-oxidoreductase (decyclizing) | O2 + Protocatechuate → 3-Carboxy-cis,cis-muconate | cytosol | - | - | -
rxn01191 | NADPH + O2 + H+ + Protocatechuate → H2O + NADP + CO2 + Hydroxyquinol | cytosol | - | - | -
4-hydroxybenzoate,NADH:oxygen oxidoreductase (1-hydroxylating, | NADH + O2 + H+ + 4hbz → H2O + NAD + CO2 + Quinol | cytosol | - | - | -
4-hydroxybenzoate,NADPH:oxygen oxidoreductase (1-hydroxylating, | NADPH + O2 + H+ + 4hbz → H2O + NADP + CO2 + Quinol | cytosol | - | - | -
3-hydroxybenzoate,NADH:oxygen oxidoreductase (6-hydroxylating) | NADH + O2 + H+ + 3-Hydroxybenzoate → H2O + NAD + Gentisate | cytosol | - | - | -

Subsystem: Benzoate degradation